Squalene and cholesterol synthesis in Lactobacillus ruminis SPM0211
Subsystem of AGORA2 Lactobacillus ruminis SPM0211, a genome-scale metabolic model of Lactobacillus ruminis SPM0211, version 2.01. It holds 7 reactions and 14 genes.
Reactions are grouped by the subsystem they have in other AGORA2 strains.

1. (2E,6E)-farnesyl-diphosphate diphosphate-lyase(alpha-farnesene-forming) (FDPDPL)
   Farnesyl diphosphate ⇌ alpha-Farnesene + Diphosphate  (cytoplasm)
   Genes: WP_003696046.1 or LRU_RS07715

2. Hydroxymethylglutaryl CoA reductase (ir) (HMGCOARxi), EC 1.1.1.88
   2 proton + Hydroxymethylglutaryl-CoA + 2 Nicotinamide adenine dinucleotide - reduced → Coenzyme A + (R)-mevalonate + 2 Nicotinamide adenine dinucleotide  (cytoplasm)
   Genes: LRU_RS09320

3. Mevalonate Kinase (ATP) Cytosol (MEVK1c)
   ATP + (R)-mevalonate → (R)-5-phosphonatomevalonate(3-) + ADP + proton  (cytoplasm)
   Genes: LRU_RS01510 or WP_003693987.1 or LRU_RS06320 or WP_035158647.1

4. Phosphomevalonate Kinase, Cytosol (PMEVKc)
   (R)-5-phosphonatomevalonate(3-) + ATP → (R)-5-Diphosphomevalonate + ADP  (cytoplasm)
   Genes: WP_035171128.1 or LRU_RS01520

5. Diphosphomevalonate Decarboxylase, Cytosol (DPMVDc)
   (R)-5-Diphosphomevalonate + ATP → ADP + Carbon dioxide + Isopentenyl diphosphate + hydrogenphosphate  (cytoplasm)
   Genes: WP_003693988.1 or LRU_RS01515

6. Isopentenyl-Diphosphate D-Isomerase (IPDDI), EC 5.3.3.2
   Isopentenyl diphosphate ⇌ Dimethylallyl diphosphate  (cytoplasm)
   Genes: LRU_RS01525

7. Hydroxymethylglutaryl CoA synthase (HMGCOAS), EC 2.3.3.10
   Coenzyme A + proton + Hydroxymethylglutaryl-CoA ⇌ Acetoacetyl-CoA + Acetyl-CoA + Water  (cytoplasm)
   Genes: WP_003693823.1 or LRU_RS00850